One subsystem of AGORA2 Helicobacter pylori GAM96Ai, a genome-scale metabolic model of Helicobacter pylori GAM96Ai, version 2.01: 3 reactions and 4 genes.
Reactions are grouped by the subsystem they have in other AGORA2 strains.

1. Imidazole Acetaldeyde Dehydrogenase, EC 1.2.1.3
   Water + imidazole-4-acetaldehyde + Nicotinamide adenine dinucleotide => 2 proton + imidazol-4-ylacetate + Nicotinamide adenine dinucleotide - reduced  (cytoplasm)
   Genes: WP_001969606.1
   Rhea 31062; KEGG R04065; MetaNetX MNXR95745

2. iad[c] amidohydrolase, EC 3.5.1.4
   Water + Indole-3-acetamide => indole-3-acetate + Ammonium  (cytoplasm)
   Genes: HMPREF1430_RS04000
   MetaNetX MNXR81679

3. Imidazolonepropionase, EC 3.5.2.7
   4-Imidazolone-5-propanoate + Water => N-Formimidoyl-L-glutamate + proton  (cytoplasm)
   Genes: WP_025451173.1 or HMPREF1430_RS05360
   Rhea 23663; KEGG R02288; MetaNetX MNXR100896

Subsystem: Histidine metabolism